One subsystem of Model Exported from COBRA Toolbox (emilpaulitz/PCM), a genome-scale metabolic model of an organism or community that the file does not name: 5926 reactions and 125 genes (part 76 of 225).

2479. photosystem II, EC 1.10.3.9
   2 H2O, water [chloroplast] + 4 H+, proton [chloroplast] + 4 Photon [chloroplast] + 2 Plastoquinone-9 [chloroplast] + 0.00847227 prot_G00024 [chloroplast] + 0.00585607 prot_G00137 [chloroplast] + 0.00852701 prot_G00232 [chloroplast] + 0.0043989 prot_G00284 [chloroplast] + 0.00411388 prot_G00503 [chloroplast] + 0.00354605 prot_G00579 [chloroplast] + 0.00334461 prot_G00816 [chloroplast] + 0.00747528 prot_G01199 [chloroplast] + 0.0106338 prot_G01365 [chloroplast] + 0.0118793 prot_G01575 [chloroplast] + 0.0033811 prot_G01636 [chloroplast] + 0.0170967 prot_G01673 [chloroplast] + 0.014829 prot_G01779 [chloroplast] + 0.0144323 prot_P56761 [chloroplast] + 0.00342562 prot_P56779 [chloroplast] + 0.00150243 prot_P56781 [chloroplast] + 0.0025454 prot_P56782 [chloroplast] + 0.00239724 prot_P56790 [chloroplast] + 0.00163125 prot_P60129 [chloroplast] + 0.00139477 prot_P61839 [chloroplast] + 0.00161446 prot_P62095 [chloroplast] + 0.00152104 prot_P62100 [chloroplast] + 0.00138054 prot_P62109 [chloroplast] + 0.00172321 prot_P62113 [chloroplast] -> O2, oxygen [chloroplast] + 4 H+, proton [thylakoidLumen] + 2 Plastoquinol-9 [chloroplast]
   Genes: ATTanz_1_CG10110 and ATTanz_1_CG10430 and ATTanz_1_CG11040 and ATTanz_1_CG11250 and ATTanz_1_1G15490 and ATTanz_1_1G42390 and ATTanz_1_1G59910 and ATTanz_1_1G70640 and ATTanz_1_2G14190 and ATTanz_1_2G29960 and ATTanz_1_3G30260 and ATTanz_1_4G14150 and ATTanz_1_5G66040 and AtCg00070 and AtCg00080 and AtCg00220 and AtCg00270 and AtCg00300 and AtCg00550 and AtCg00560 and AtCg00570 and AtCg00580 and AtCg00690 and AtCg00700
   KEGG R09503; MetaNetX MNXR112923

2480. photosystem II, EC 1.10.3.9
   2 H2O, water [chloroplast] + 4 H+, proton [chloroplast] + 4 Photon [chloroplast] + 2 Plastoquinone-9 [chloroplast] + 0.00847227 prot_G00024 [chloroplast] + 0.00585607 prot_G00137 [chloroplast] + 0.00852701 prot_G00232 [chloroplast] + 0.0043989 prot_G00284 [chloroplast] + 0.00411388 prot_G00503 [chloroplast] + 0.00354605 prot_G00579 [chloroplast] + 0.00334461 prot_G00816 [chloroplast] + 0.00721216 prot_G01079 [chloroplast] + 0.0106338 prot_G01365 [chloroplast] + 0.0106965 prot_G01588 [chloroplast] + 0.0266649 prot_G01696 [chloroplast] + 0.0170967 prot_G01731 [chloroplast] + 0.0033811 prot_G01765 [chloroplast] + 0.0144323 prot_P56761 [chloroplast] + 0.00342562 prot_P56779 [chloroplast] + 0.00150243 prot_P56781 [chloroplast] + 0.0025454 prot_P56782 [chloroplast] + 0.00239724 prot_P56790 [chloroplast] + 0.00163125 prot_P60129 [chloroplast] + 0.00139477 prot_P61839 [chloroplast] + 0.00161446 prot_P62095 [chloroplast] + 0.00152104 prot_P62100 [chloroplast] + 0.00138054 prot_P62109 [chloroplast] + 0.00172321 prot_P62113 [chloroplast] -> O2, oxygen [chloroplast] + 4 H+, proton [thylakoidLumen] + 2 Plastoquinol-9 [chloroplast]
   Genes: ATTanz_1_CG10360 and ATTanz_1_CG10590 and ATTanz_1_CG11360 and ATTanz_1_CG11450 and ATTanz_1_1G15490 and ATTanz_1_1G42390 and ATTanz_1_1G59910 and ATTanz_1_1G70640 and ATTanz_1_2G14190 and ATTanz_1_2G29960 and ATTanz_1_3G30260 and ATTanz_1_4G28350 and ATTanz_1_5G66040 and AtCg00070 and AtCg00080 and AtCg00220 and AtCg00270 and AtCg00300 and AtCg00550 and AtCg00560 and AtCg00570 and AtCg00580 and AtCg00690 and AtCg00700
   KEGG R09503; MetaNetX MNXR112923

2481. photosystem II, EC 1.10.3.9
   2 H2O, water [chloroplast] + 4 H+, proton [chloroplast] + 4 Photon [chloroplast] + 2 Plastoquinone-9 [chloroplast] + 0.00847227 prot_G00024 [chloroplast] + 0.00585607 prot_G00137 [chloroplast] + 0.00852701 prot_G00232 [chloroplast] + 0.0043989 prot_G00284 [chloroplast] + 0.00411388 prot_G00503 [chloroplast] + 0.00354605 prot_G00579 [chloroplast] + 0.00334461 prot_G00816 [chloroplast] + 0.00747528 prot_G01199 [chloroplast] + 0.0106338 prot_G01365 [chloroplast] + 0.0118793 prot_G01575 [chloroplast] + 0.0170967 prot_G01601 [chloroplast] + 0.0033811 prot_G01664 [chloroplast] + 0.014829 prot_G01779 [chloroplast] + 0.0144323 prot_P56761 [chloroplast] + 0.00342562 prot_P56779 [chloroplast] + 0.00150243 prot_P56781 [chloroplast] + 0.0025454 prot_P56782 [chloroplast] + 0.00239724 prot_P56790 [chloroplast] + 0.00163125 prot_P60129 [chloroplast] + 0.00139477 prot_P61839 [chloroplast] + 0.00161446 prot_P62095 [chloroplast] + 0.00152104 prot_P62100 [chloroplast] + 0.00138054 prot_P62109 [chloroplast] + 0.00172321 prot_P62113 [chloroplast] -> O2, oxygen [chloroplast] + 4 H+, proton [thylakoidLumen] + 2 Plastoquinol-9 [chloroplast]
   Genes: ATTanz_1_CG10110 and ATTanz_1_CG10430 and ATTanz_1_CG11030 and ATTanz_1_CG11260 and ATTanz_1_1G15490 and ATTanz_1_1G42390 and ATTanz_1_1G59910 and ATTanz_1_1G70640 and ATTanz_1_2G14190 and ATTanz_1_2G29960 and ATTanz_1_3G30260 and ATTanz_1_4G14150 and ATTanz_1_5G66040 and AtCg00070 and AtCg00080 and AtCg00220 and AtCg00270 and AtCg00300 and AtCg00550 and AtCg00560 and AtCg00570 and AtCg00580 and AtCg00690 and AtCg00700
   KEGG R09503; MetaNetX MNXR112923

2482. photosystem II, EC 1.10.3.9
   2 H2O, water [chloroplast] + 4 H+, proton [chloroplast] + 4 Photon [chloroplast] + 2 Plastoquinone-9 [chloroplast] + 0.00847227 prot_G00024 [chloroplast] + 0.00585607 prot_G00137 [chloroplast] + 0.00852701 prot_G00232 [chloroplast] + 0.0043989 prot_G00284 [chloroplast] + 0.00411388 prot_G00503 [chloroplast] + 0.00354605 prot_G00579 [chloroplast] + 0.00334461 prot_G00816 [chloroplast] + 0.00747528 prot_G01199 [chloroplast] + 0.0106338 prot_G01365 [chloroplast] + 0.0033811 prot_G01568 [chloroplast] + 0.0118793 prot_G01575 [chloroplast] + 0.0167511 prot_G01767 [chloroplast] + 0.014829 prot_G01779 [chloroplast] + 0.0144323 prot_P56761 [chloroplast] + 0.00342562 prot_P56779 [chloroplast] + 0.00150243 prot_P56781 [chloroplast] + 0.0025454 prot_P56782 [chloroplast] + 0.00239724 prot_P56790 [chloroplast] + 0.00163125 prot_P60129 [chloroplast] + 0.00139477 prot_P61839 [chloroplast] + 0.00161446 prot_P62095 [chloroplast] + 0.00152104 prot_P62100 [chloroplast] + 0.00138054 prot_P62109 [chloroplast] + 0.00172321 prot_P62113 [chloroplast] -> O2, oxygen [chloroplast] + 4 H+, proton [thylakoidLumen] + 2 Plastoquinol-9 [chloroplast]
   Genes: ATTanz_1_CG10110 and ATTanz_1_CG10430 and ATTanz_1_CG10940 and ATTanz_1_CG11350 and ATTanz_1_1G15490 and ATTanz_1_1G42390 and ATTanz_1_1G59910 and ATTanz_1_1G70640 and ATTanz_1_2G14190 and ATTanz_1_2G29960 and ATTanz_1_3G30260 and ATTanz_1_4G14150 and ATTanz_1_5G66040 and AtCg00070 and AtCg00080 and AtCg00220 and AtCg00270 and AtCg00300 and AtCg00550 and AtCg00560 and AtCg00570 and AtCg00580 and AtCg00690 and AtCg00700
   KEGG R09503; MetaNetX MNXR112923

2483. photosystem II, EC 1.10.3.9
   2 H2O, water [chloroplast] + 4 H+, proton [chloroplast] + 4 Photon [chloroplast] + 2 Plastoquinone-9 [chloroplast] + 0.00847227 prot_G00024 [chloroplast] + 0.00585607 prot_G00137 [chloroplast] + 0.00852701 prot_G00232 [chloroplast] + 0.0043989 prot_G00284 [chloroplast] + 0.00411388 prot_G00503 [chloroplast] + 0.00354605 prot_G00579 [chloroplast] + 0.00334461 prot_G00816 [chloroplast] + 0.00747528 prot_G01199 [chloroplast] + 0.0106338 prot_G01365 [chloroplast] + 0.0118793 prot_G01575 [chloroplast] + 0.0170967 prot_G01639 [chloroplast] + 0.0033811 prot_G01765 [chloroplast] + 0.014829 prot_G01779 [chloroplast] + 0.0144323 prot_P56761 [chloroplast] + 0.00342562 prot_P56779 [chloroplast] + 0.00150243 prot_P56781 [chloroplast] + 0.0025454 prot_P56782 [chloroplast] + 0.00239724 prot_P56790 [chloroplast] + 0.00163125 prot_P60129 [chloroplast] + 0.00139477 prot_P61839 [chloroplast] + 0.00161446 prot_P62095 [chloroplast] + 0.00152104 prot_P62100 [chloroplast] + 0.00138054 prot_P62109 [chloroplast] + 0.00172321 prot_P62113 [chloroplast] -> O2, oxygen [chloroplast] + 4 H+, proton [thylakoidLumen] + 2 Plastoquinol-9 [chloroplast]
   Genes: ATTanz_1_CG10110 and ATTanz_1_CG10430 and ATTanz_1_CG10930 and ATTanz_1_CG11360 and ATTanz_1_1G15490 and ATTanz_1_1G42390 and ATTanz_1_1G59910 and ATTanz_1_1G70640 and ATTanz_1_2G14190 and ATTanz_1_2G29960 and ATTanz_1_3G30260 and ATTanz_1_4G14150 and ATTanz_1_5G66040 and AtCg00070 and AtCg00080 and AtCg00220 and AtCg00270 and AtCg00300 and AtCg00550 and AtCg00560 and AtCg00570 and AtCg00580 and AtCg00690 and AtCg00700
   KEGG R09503; MetaNetX MNXR112923

2484. photosystem II, EC 1.10.3.9
   2 H2O, water [chloroplast] + 4 H+, proton [chloroplast] + 4 Photon [chloroplast] + 2 Plastoquinone-9 [chloroplast] + 0.00847227 prot_G00024 [chloroplast] + 0.00585607 prot_G00137 [chloroplast] + 0.00852701 prot_G00232 [chloroplast] + 0.0043989 prot_G00284 [chloroplast] + 0.00411388 prot_G00503 [chloroplast] + 0.00354605 prot_G00579 [chloroplast] + 0.00334461 prot_G00816 [chloroplast] + 0.00747528 prot_G01199 [chloroplast] + 0.0106338 prot_G01365 [chloroplast] + 0.0266649 prot_G01619 [chloroplast] + 0.0033811 prot_G01636 [chloroplast] + 0.0170967 prot_G01673 [chloroplast] + 0.0118793 prot_G01726 [chloroplast] + 0.0144323 prot_P56761 [chloroplast] + 0.00342562 prot_P56779 [chloroplast] + 0.00150243 prot_P56781 [chloroplast] + 0.0025454 prot_P56782 [chloroplast] + 0.00239724 prot_P56790 [chloroplast] + 0.00163125 prot_P60129 [chloroplast] + 0.00139477 prot_P61839 [chloroplast] + 0.00161446 prot_P62095 [chloroplast] + 0.00152104 prot_P62100 [chloroplast] + 0.00138054 prot_P62109 [chloroplast] + 0.00172321 prot_P62113 [chloroplast] -> O2, oxygen [chloroplast] + 4 H+, proton [thylakoidLumen] + 2 Plastoquinol-9 [chloroplast]
   Genes: ATTanz_1_CG10040 and ATTanz_1_CG10500 and ATTanz_1_CG11040 and ATTanz_1_CG11250 and ATTanz_1_1G15490 and ATTanz_1_1G42390 and ATTanz_1_1G59910 and ATTanz_1_1G70640 and ATTanz_1_2G14190 and ATTanz_1_2G29960 and ATTanz_1_3G30260 and ATTanz_1_4G14150 and ATTanz_1_5G66040 and AtCg00070 and AtCg00080 and AtCg00220 and AtCg00270 and AtCg00300 and AtCg00550 and AtCg00560 and AtCg00570 and AtCg00580 and AtCg00690 and AtCg00700
   KEGG R09503; MetaNetX MNXR112923

2485. photosystem II, EC 1.10.3.9
   2 H2O, water [chloroplast] + 4 H+, proton [chloroplast] + 4 Photon [chloroplast] + 2 Plastoquinone-9 [chloroplast] + 0.00847227 prot_G00024 [chloroplast] + 0.00585607 prot_G00137 [chloroplast] + 0.00852701 prot_G00232 [chloroplast] + 0.0043989 prot_G00284 [chloroplast] + 0.00411388 prot_G00503 [chloroplast] + 0.00354605 prot_G00579 [chloroplast] + 0.00334461 prot_G00816 [chloroplast] + 0.00747528 prot_G01199 [chloroplast] + 0.0106338 prot_G01365 [chloroplast] + 0.0170967 prot_G01601 [chloroplast] + 0.0266649 prot_G01619 [chloroplast] + 0.0033811 prot_G01664 [chloroplast] + 0.0118793 prot_G01726 [chloroplast] + 0.0144323 prot_P56761 [chloroplast] + 0.00342562 prot_P56779 [chloroplast] + 0.00150243 prot_P56781 [chloroplast] + 0.0025454 prot_P56782 [chloroplast] + 0.00239724 prot_P56790 [chloroplast] + 0.00163125 prot_P60129 [chloroplast] + 0.00139477 prot_P61839 [chloroplast] + 0.00161446 prot_P62095 [chloroplast] + 0.00152104 prot_P62100 [chloroplast] + 0.00138054 prot_P62109 [chloroplast] + 0.00172321 prot_P62113 [chloroplast] -> O2, oxygen [chloroplast] + 4 H+, proton [thylakoidLumen] + 2 Plastoquinol-9 [chloroplast]
   Genes: ATTanz_1_CG10040 and ATTanz_1_CG10500 and ATTanz_1_CG11030 and ATTanz_1_CG11260 and ATTanz_1_1G15490 and ATTanz_1_1G42390 and ATTanz_1_1G59910 and ATTanz_1_1G70640 and ATTanz_1_2G14190 and ATTanz_1_2G29960 and ATTanz_1_3G30260 and ATTanz_1_4G14150 and ATTanz_1_5G66040 and AtCg00070 and AtCg00080 and AtCg00220 and AtCg00270 and AtCg00300 and AtCg00550 and AtCg00560 and AtCg00570 and AtCg00580 and AtCg00690 and AtCg00700
   KEGG R09503; MetaNetX MNXR112923

2486. photosystem II, EC 1.10.3.9
   2 H2O, water [chloroplast] + 4 H+, proton [chloroplast] + 4 Photon [chloroplast] + 2 Plastoquinone-9 [chloroplast] + 0.00847227 prot_G00024 [chloroplast] + 0.00585607 prot_G00137 [chloroplast] + 0.00852701 prot_G00232 [chloroplast] + 0.0043989 prot_G00284 [chloroplast] + 0.00411388 prot_G00503 [chloroplast] + 0.00354605 prot_G00579 [chloroplast] + 0.00334461 prot_G00816 [chloroplast] + 0.00747528 prot_G01199 [chloroplast] + 0.0106338 prot_G01365 [chloroplast] + 0.0033811 prot_G01568 [chloroplast] + 0.0266649 prot_G01619 [chloroplast] + 0.0118793 prot_G01726 [chloroplast] + 0.0167511 prot_G01767 [chloroplast] + 0.0144323 prot_P56761 [chloroplast] + 0.00342562 prot_P56779 [chloroplast] + 0.00150243 prot_P56781 [chloroplast] + 0.0025454 prot_P56782 [chloroplast] + 0.00239724 prot_P56790 [chloroplast] + 0.00163125 prot_P60129 [chloroplast] + 0.00139477 prot_P61839 [chloroplast] + 0.00161446 prot_P62095 [chloroplast] + 0.00152104 prot_P62100 [chloroplast] + 0.00138054 prot_P62109 [chloroplast] + 0.00172321 prot_P62113 [chloroplast] -> O2, oxygen [chloroplast] + 4 H+, proton [thylakoidLumen] + 2 Plastoquinol-9 [chloroplast]
   Genes: ATTanz_1_CG10040 and ATTanz_1_CG10500 and ATTanz_1_CG10940 and ATTanz_1_CG11350 and ATTanz_1_1G15490 and ATTanz_1_1G42390 and ATTanz_1_1G59910 and ATTanz_1_1G70640 and ATTanz_1_2G14190 and ATTanz_1_2G29960 and ATTanz_1_3G30260 and ATTanz_1_4G14150 and ATTanz_1_5G66040 and AtCg00070 and AtCg00080 and AtCg00220 and AtCg00270 and AtCg00300 and AtCg00550 and AtCg00560 and AtCg00570 and AtCg00580 and AtCg00690 and AtCg00700
   KEGG R09503; MetaNetX MNXR112923

2487. photosystem II, EC 1.10.3.9
   2 H2O, water [chloroplast] + 4 H+, proton [chloroplast] + 4 Photon [chloroplast] + 2 Plastoquinone-9 [chloroplast] + 0.00847227 prot_G00024 [chloroplast] + 0.00585607 prot_G00137 [chloroplast] + 0.00852701 prot_G00232 [chloroplast] + 0.0043989 prot_G00284 [chloroplast] + 0.00411388 prot_G00503 [chloroplast] + 0.00354605 prot_G00579 [chloroplast] + 0.00334461 prot_G00816 [chloroplast] + 0.00747528 prot_G01199 [chloroplast] + 0.0106338 prot_G01365 [chloroplast] + 0.0266649 prot_G01619 [chloroplast] + 0.0170967 prot_G01639 [chloroplast] + 0.0118793 prot_G01726 [chloroplast] + 0.0033811 prot_G01765 [chloroplast] + 0.0144323 prot_P56761 [chloroplast] + 0.00342562 prot_P56779 [chloroplast] + 0.00150243 prot_P56781 [chloroplast] + 0.0025454 prot_P56782 [chloroplast] + 0.00239724 prot_P56790 [chloroplast] + 0.00163125 prot_P60129 [chloroplast] + 0.00139477 prot_P61839 [chloroplast] + 0.00161446 prot_P62095 [chloroplast] + 0.00152104 prot_P62100 [chloroplast] + 0.00138054 prot_P62109 [chloroplast] + 0.00172321 prot_P62113 [chloroplast] -> O2, oxygen [chloroplast] + 4 H+, proton [thylakoidLumen] + 2 Plastoquinol-9 [chloroplast]
   Genes: ATTanz_1_CG10040 and ATTanz_1_CG10500 and ATTanz_1_CG10930 and ATTanz_1_CG11360 and ATTanz_1_1G15490 and ATTanz_1_1G42390 and ATTanz_1_1G59910 and ATTanz_1_1G70640 and ATTanz_1_2G14190 and ATTanz_1_2G29960 and ATTanz_1_3G30260 and ATTanz_1_4G14150 and ATTanz_1_5G66040 and AtCg00070 and AtCg00080 and AtCg00220 and AtCg00270 and AtCg00300 and AtCg00550 and AtCg00560 and AtCg00570 and AtCg00580 and AtCg00690 and AtCg00700
   KEGG R09503; MetaNetX MNXR112923

2488. photosystem II, EC 1.10.3.9
   2 H2O, water [chloroplast] + 4 H+, proton [chloroplast] + 4 Photon [chloroplast] + 2 Plastoquinone-9 [chloroplast] + 0.00847227 prot_G00024 [chloroplast] + 0.00585607 prot_G00137 [chloroplast] + 0.00852701 prot_G00232 [chloroplast] + 0.0043989 prot_G00284 [chloroplast] + 0.00411388 prot_G00503 [chloroplast] + 0.00354605 prot_G00579 [chloroplast] + 0.00334461 prot_G00816 [chloroplast] + 0.00747528 prot_G01199 [chloroplast] + 0.0106338 prot_G01365 [chloroplast] + 0.0033811 prot_G01568 [chloroplast] + 0.0106965 prot_G01588 [chloroplast] + 0.0170967 prot_G01639 [chloroplast] + 0.0266649 prot_G01696 [chloroplast] + 0.0144323 prot_P56761 [chloroplast] + 0.00342562 prot_P56779 [chloroplast] + 0.00150243 prot_P56781 [chloroplast] + 0.0025454 prot_P56782 [chloroplast] + 0.00239724 prot_P56790 [chloroplast] + 0.00163125 prot_P60129 [chloroplast] + 0.00139477 prot_P61839 [chloroplast] + 0.00161446 prot_P62095 [chloroplast] + 0.00152104 prot_P62100 [chloroplast] + 0.00138054 prot_P62109 [chloroplast] + 0.00172321 prot_P62113 [chloroplast] -> O2, oxygen [chloroplast] + 4 H+, proton [thylakoidLumen] + 2 Plastoquinol-9 [chloroplast]
   Genes: ATTanz_1_CG10360 and ATTanz_1_CG10590 and ATTanz_1_CG10930 and ATTanz_1_CG10940 and ATTanz_1_1G15490 and ATTanz_1_1G42390 and ATTanz_1_1G59910 and ATTanz_1_1G70640 and ATTanz_1_2G14190 and ATTanz_1_2G29960 and ATTanz_1_3G30260 and ATTanz_1_4G14150 and ATTanz_1_5G66040 and AtCg00070 and AtCg00080 and AtCg00220 and AtCg00270 and AtCg00300 and AtCg00550 and AtCg00560 and AtCg00570 and AtCg00580 and AtCg00690 and AtCg00700
   KEGG R09503; MetaNetX MNXR112923

2489. photosystem II, EC 1.10.3.9
   2 H2O, water [chloroplast] + 4 H+, proton [chloroplast] + 4 Photon [chloroplast] + 2 Plastoquinone-9 [chloroplast] + 0.00847227 prot_G00024 [chloroplast] + 0.00585607 prot_G00137 [chloroplast] + 0.00852701 prot_G00232 [chloroplast] + 0.0043989 prot_G00284 [chloroplast] + 0.00411388 prot_G00503 [chloroplast] + 0.00354605 prot_G00579 [chloroplast] + 0.00334461 prot_G00816 [chloroplast] + 0.00747528 prot_G01199 [chloroplast] + 0.0106338 prot_G01365 [chloroplast] + 0.0033811 prot_G01568 [chloroplast] + 0.0118793 prot_G01589 [chloroplast] + 0.0170967 prot_G01717 [chloroplast] + 0.014829 prot_G01779 [chloroplast] + 0.0144323 prot_P56761 [chloroplast] + 0.00342562 prot_P56779 [chloroplast] + 0.00150243 prot_P56781 [chloroplast] + 0.0025454 prot_P56782 [chloroplast] + 0.00239724 prot_P56790 [chloroplast] + 0.00163125 prot_P60129 [chloroplast] + 0.00139477 prot_P61839 [chloroplast] + 0.00161446 prot_P62095 [chloroplast] + 0.00152104 prot_P62100 [chloroplast] + 0.00138054 prot_P62109 [chloroplast] + 0.00172321 prot_P62113 [chloroplast] -> O2, oxygen [chloroplast] + 4 H+, proton [thylakoidLumen] + 2 Plastoquinol-9 [chloroplast]
   Genes: ATTanz_1_CG10300 and ATTanz_1_CG10430 and ATTanz_1_CG10940 and ATTanz_1_CG11150 and ATTanz_1_1G15490 and ATTanz_1_1G42390 and ATTanz_1_1G59910 and ATTanz_1_1G70640 and ATTanz_1_2G14190 and ATTanz_1_2G29960 and ATTanz_1_3G30260 and ATTanz_1_4G14150 and ATTanz_1_5G66040 and AtCg00070 and AtCg00080 and AtCg00220 and AtCg00270 and AtCg00300 and AtCg00550 and AtCg00560 and AtCg00570 and AtCg00580 and AtCg00690 and AtCg00700
   KEGG R09503; MetaNetX MNXR112923

2490. photosystem II, EC 1.10.3.9
   2 H2O, water [chloroplast] + 4 H+, proton [chloroplast] + 4 Photon [chloroplast] + 2 Plastoquinone-9 [chloroplast] + 0.00847227 prot_G00024 [chloroplast] + 0.00585607 prot_G00137 [chloroplast] + 0.00852701 prot_G00232 [chloroplast] + 0.0043989 prot_G00284 [chloroplast] + 0.00411388 prot_G00503 [chloroplast] + 0.00354605 prot_G00579 [chloroplast] + 0.00334461 prot_G00816 [chloroplast] + 0.00747528 prot_G01199 [chloroplast] + 0.0106338 prot_G01365 [chloroplast] + 0.0118793 prot_G01589 [chloroplast] + 0.0170967 prot_G01639 [chloroplast] + 0.0033811 prot_G01740 [chloroplast] + 0.014829 prot_G01779 [chloroplast] + 0.0144323 prot_P56761 [chloroplast] + 0.00342562 prot_P56779 [chloroplast] + 0.00150243 prot_P56781 [chloroplast] + 0.0025454 prot_P56782 [chloroplast] + 0.00239724 prot_P56790 [chloroplast] + 0.00163125 prot_P60129 [chloroplast] + 0.00139477 prot_P61839 [chloroplast] + 0.00161446 prot_P62095 [chloroplast] + 0.00152104 prot_P62100 [chloroplast] + 0.00138054 prot_P62109 [chloroplast] + 0.00172321 prot_P62113 [chloroplast] -> O2, oxygen [chloroplast] + 4 H+, proton [thylakoidLumen] + 2 Plastoquinol-9 [chloroplast]
   Genes: ATTanz_1_CG10300 and ATTanz_1_CG10430 and ATTanz_1_CG10930 and ATTanz_1_CG11160 and ATTanz_1_1G15490 and ATTanz_1_1G42390 and ATTanz_1_1G59910 and ATTanz_1_1G70640 and ATTanz_1_2G14190 and ATTanz_1_2G29960 and ATTanz_1_3G30260 and ATTanz_1_4G14150 and ATTanz_1_5G66040 and AtCg00070 and AtCg00080 and AtCg00220 and AtCg00270 and AtCg00300 and AtCg00550 and AtCg00560 and AtCg00570 and AtCg00580 and AtCg00690 and AtCg00700
   KEGG R09503; MetaNetX MNXR112923

2491. photosystem II, EC 1.10.3.9
   2 H2O, water [chloroplast] + 4 H+, proton [chloroplast] + 4 Photon [chloroplast] + 2 Plastoquinone-9 [chloroplast] + 0.00847227 prot_G00024 [chloroplast] + 0.00585607 prot_G00137 [chloroplast] + 0.00852701 prot_G00232 [chloroplast] + 0.0043989 prot_G00284 [chloroplast] + 0.00411388 prot_G00503 [chloroplast] + 0.00354605 prot_G00579 [chloroplast] + 0.00334461 prot_G00816 [chloroplast] + 0.00721216 prot_G01079 [chloroplast] + 0.0106338 prot_G01365 [chloroplast] + 0.0106965 prot_G01588 [chloroplast] + 0.0266649 prot_G01696 [chloroplast] + 0.0033811 prot_G01722 [chloroplast] + 0.0167511 prot_G01767 [chloroplast] + 0.0144323 prot_P56761 [chloroplast] + 0.00342562 prot_P56779 [chloroplast] + 0.00150243 prot_P56781 [chloroplast] + 0.0025454 prot_P56782 [chloroplast] + 0.00239724 prot_P56790 [chloroplast] + 0.00163125 prot_P60129 [chloroplast] + 0.00139477 prot_P61839 [chloroplast] + 0.00161446 prot_P62095 [chloroplast] + 0.00152104 prot_P62100 [chloroplast] + 0.00138054 prot_P62109 [chloroplast] + 0.00172321 prot_P62113 [chloroplast] -> O2, oxygen [chloroplast] + 4 H+, proton [thylakoidLumen] + 2 Plastoquinol-9 [chloroplast]
   Genes: ATTanz_1_CG10360 and ATTanz_1_CG10590 and ATTanz_1_CG11350 and ATTanz_1_CG11460 and ATTanz_1_1G15490 and ATTanz_1_1G42390 and ATTanz_1_1G59910 and ATTanz_1_1G70640 and ATTanz_1_2G14190 and ATTanz_1_2G29960 and ATTanz_1_3G30260 and ATTanz_1_4G28350 and ATTanz_1_5G66040 and AtCg00070 and AtCg00080 and AtCg00220 and AtCg00270 and AtCg00300 and AtCg00550 and AtCg00560 and AtCg00570 and AtCg00580 and AtCg00690 and AtCg00700
   KEGG R09503; MetaNetX MNXR112923

2492. photosystem II, EC 1.10.3.9
   2 H2O, water [chloroplast] + 4 H+, proton [chloroplast] + 4 Photon [chloroplast] + 2 Plastoquinone-9 [chloroplast] + 0.00847227 prot_G00024 [chloroplast] + 0.00585607 prot_G00137 [chloroplast] + 0.00852701 prot_G00232 [chloroplast] + 0.0043989 prot_G00284 [chloroplast] + 0.00411388 prot_G00503 [chloroplast] + 0.00354605 prot_G00579 [chloroplast] + 0.00334461 prot_G00816 [chloroplast] + 0.00747528 prot_G01199 [chloroplast] + 0.0106338 prot_G01365 [chloroplast] + 0.0162694 prot_G01576 [chloroplast] + 0.0118793 prot_G01589 [chloroplast] + 0.0033811 prot_G01765 [chloroplast] + 0.014829 prot_G01779 [chloroplast] + 0.0144323 prot_P56761 [chloroplast] + 0.00342562 prot_P56779 [chloroplast] + 0.00150243 prot_P56781 [chloroplast] + 0.0025454 prot_P56782 [chloroplast] + 0.00239724 prot_P56790 [chloroplast] + 0.00163125 prot_P60129 [chloroplast] + 0.00139477 prot_P61839 [chloroplast] + 0.00161446 prot_P62095 [chloroplast] + 0.00152104 prot_P62100 [chloroplast] + 0.00138054 prot_P62109 [chloroplast] + 0.00172321 prot_P62113 [chloroplast] -> O2, oxygen [chloroplast] + 4 H+, proton [thylakoidLumen] + 2 Plastoquinol-9 [chloroplast]
   Genes: ATTanz_1_CG10300 and ATTanz_1_CG10430 and ATTanz_1_CG10730 and ATTanz_1_CG11360 and ATTanz_1_1G15490 and ATTanz_1_1G42390 and ATTanz_1_1G59910 and ATTanz_1_1G70640 and ATTanz_1_2G14190 and ATTanz_1_2G29960 and ATTanz_1_3G30260 and ATTanz_1_4G14150 and ATTanz_1_5G66040 and AtCg00070 and AtCg00080 and AtCg00220 and AtCg00270 and AtCg00300 and AtCg00550 and AtCg00560 and AtCg00570 and AtCg00580 and AtCg00690 and AtCg00700
   KEGG R09503; MetaNetX MNXR112923

2493. photosystem II, EC 1.10.3.9
   2 H2O, water [chloroplast] + 4 H+, proton [chloroplast] + 4 Photon [chloroplast] + 2 Plastoquinone-9 [chloroplast] + 0.00847227 prot_G00024 [chloroplast] + 0.00585607 prot_G00137 [chloroplast] + 0.00852701 prot_G00232 [chloroplast] + 0.0043989 prot_G00284 [chloroplast] + 0.00411388 prot_G00503 [chloroplast] + 0.00354605 prot_G00579 [chloroplast] + 0.00334461 prot_G00816 [chloroplast] + 0.00747528 prot_G01199 [chloroplast] + 0.0106338 prot_G01365 [chloroplast] + 0.0033811 prot_G01568 [chloroplast] + 0.0266649 prot_G01698 [chloroplast] + 0.0118793 prot_G01706 [chloroplast] + 0.0170967 prot_G01717 [chloroplast] + 0.0144323 prot_P56761 [chloroplast] + 0.00342562 prot_P56779 [chloroplast] + 0.00150243 prot_P56781 [chloroplast] + 0.0025454 prot_P56782 [chloroplast] + 0.00239724 prot_P56790 [chloroplast] + 0.00163125 prot_P60129 [chloroplast] + 0.00139477 prot_P61839 [chloroplast] + 0.00161446 prot_P62095 [chloroplast] + 0.00152104 prot_P62100 [chloroplast] + 0.00138054 prot_P62109 [chloroplast] + 0.00172321 prot_P62113 [chloroplast] -> O2, oxygen [chloroplast] + 4 H+, proton [thylakoidLumen] + 2 Plastoquinol-9 [chloroplast]
   Genes: ATTanz_1_CG10190 and ATTanz_1_CG10540 and ATTanz_1_CG10940 and ATTanz_1_CG11150 and ATTanz_1_1G15490 and ATTanz_1_1G42390 and ATTanz_1_1G59910 and ATTanz_1_1G70640 and ATTanz_1_2G14190 and ATTanz_1_2G29960 and ATTanz_1_3G30260 and ATTanz_1_4G14150 and ATTanz_1_5G66040 and AtCg00070 and AtCg00080 and AtCg00220 and AtCg00270 and AtCg00300 and AtCg00550 and AtCg00560 and AtCg00570 and AtCg00580 and AtCg00690 and AtCg00700
   KEGG R09503; MetaNetX MNXR112923

2494. photosystem II, EC 1.10.3.9
   2 H2O, water [chloroplast] + 4 H+, proton [chloroplast] + 4 Photon [chloroplast] + 2 Plastoquinone-9 [chloroplast] + 0.00847227 prot_G00024 [chloroplast] + 0.00585607 prot_G00137 [chloroplast] + 0.00852701 prot_G00232 [chloroplast] + 0.0043989 prot_G00284 [chloroplast] + 0.00411388 prot_G00503 [chloroplast] + 0.00354605 prot_G00579 [chloroplast] + 0.00334461 prot_G00816 [chloroplast] + 0.00747528 prot_G01199 [chloroplast] + 0.0106338 prot_G01365 [chloroplast] + 0.0170967 prot_G01639 [chloroplast] + 0.0266649 prot_G01698 [chloroplast] + 0.0118793 prot_G01706 [chloroplast] + 0.0033811 prot_G01740 [chloroplast] + 0.0144323 prot_P56761 [chloroplast] + 0.00342562 prot_P56779 [chloroplast] + 0.00150243 prot_P56781 [chloroplast] + 0.0025454 prot_P56782 [chloroplast] + 0.00239724 prot_P56790 [chloroplast] + 0.00163125 prot_P60129 [chloroplast] + 0.00139477 prot_P61839 [chloroplast] + 0.00161446 prot_P62095 [chloroplast] + 0.00152104 prot_P62100 [chloroplast] + 0.00138054 prot_P62109 [chloroplast] + 0.00172321 prot_P62113 [chloroplast] -> O2, oxygen [chloroplast] + 4 H+, proton [thylakoidLumen] + 2 Plastoquinol-9 [chloroplast]
   Genes: ATTanz_1_CG10190 and ATTanz_1_CG10540 and ATTanz_1_CG10930 and ATTanz_1_CG11160 and ATTanz_1_1G15490 and ATTanz_1_1G42390 and ATTanz_1_1G59910 and ATTanz_1_1G70640 and ATTanz_1_2G14190 and ATTanz_1_2G29960 and ATTanz_1_3G30260 and ATTanz_1_4G14150 and ATTanz_1_5G66040 and AtCg00070 and AtCg00080 and AtCg00220 and AtCg00270 and AtCg00300 and AtCg00550 and AtCg00560 and AtCg00570 and AtCg00580 and AtCg00690 and AtCg00700
   KEGG R09503; MetaNetX MNXR112923

2495. photosystem II, EC 1.10.3.9
   2 H2O, water [chloroplast] + 4 H+, proton [chloroplast] + 4 Photon [chloroplast] + 2 Plastoquinone-9 [chloroplast] + 0.00847227 prot_G00024 [chloroplast] + 0.00585607 prot_G00137 [chloroplast] + 0.00852701 prot_G00232 [chloroplast] + 0.0043989 prot_G00284 [chloroplast] + 0.00411388 prot_G00503 [chloroplast] + 0.00354605 prot_G00579 [chloroplast] + 0.00334461 prot_G00816 [chloroplast] + 0.00747528 prot_G01199 [chloroplast] + 0.0106338 prot_G01365 [chloroplast] + 0.0162694 prot_G01576 [chloroplast] + 0.0266649 prot_G01698 [chloroplast] + 0.0118793 prot_G01706 [chloroplast] + 0.0033811 prot_G01765 [chloroplast] + 0.0144323 prot_P56761 [chloroplast] + 0.00342562 prot_P56779 [chloroplast] + 0.00150243 prot_P56781 [chloroplast] + 0.0025454 prot_P56782 [chloroplast] + 0.00239724 prot_P56790 [chloroplast] + 0.00163125 prot_P60129 [chloroplast] + 0.00139477 prot_P61839 [chloroplast] + 0.00161446 prot_P62095 [chloroplast] + 0.00152104 prot_P62100 [chloroplast] + 0.00138054 prot_P62109 [chloroplast] + 0.00172321 prot_P62113 [chloroplast] -> O2, oxygen [chloroplast] + 4 H+, proton [thylakoidLumen] + 2 Plastoquinol-9 [chloroplast]
   Genes: ATTanz_1_CG10190 and ATTanz_1_CG10540 and ATTanz_1_CG10730 and ATTanz_1_CG11360 and ATTanz_1_1G15490 and ATTanz_1_1G42390 and ATTanz_1_1G59910 and ATTanz_1_1G70640 and ATTanz_1_2G14190 and ATTanz_1_2G29960 and ATTanz_1_3G30260 and ATTanz_1_4G14150 and ATTanz_1_5G66040 and AtCg00070 and AtCg00080 and AtCg00220 and AtCg00270 and AtCg00300 and AtCg00550 and AtCg00560 and AtCg00570 and AtCg00580 and AtCg00690 and AtCg00700
   KEGG R09503; MetaNetX MNXR112923

2496. photosystem II, EC 1.10.3.9
   2 H2O, water [chloroplast] + 4 H+, proton [chloroplast] + 4 Photon [chloroplast] + 2 Plastoquinone-9 [chloroplast] + 0.00847227 prot_G00024 [chloroplast] + 0.00585607 prot_G00137 [chloroplast] + 0.00852701 prot_G00232 [chloroplast] + 0.0043989 prot_G00284 [chloroplast] + 0.00411388 prot_G00503 [chloroplast] + 0.00354605 prot_G00579 [chloroplast] + 0.00334461 prot_G00816 [chloroplast] + 0.00747528 prot_G01199 [chloroplast] + 0.0106338 prot_G01365 [chloroplast] + 0.0033811 prot_G01636 [chloroplast] + 0.0266649 prot_G01696 [chloroplast] + 0.0170967 prot_G01717 [chloroplast] + 0.0118793 prot_G01726 [chloroplast] + 0.0144323 prot_P56761 [chloroplast] + 0.00342562 prot_P56779 [chloroplast] + 0.00150243 prot_P56781 [chloroplast] + 0.0025454 prot_P56782 [chloroplast] + 0.00239724 prot_P56790 [chloroplast] + 0.00163125 prot_P60129 [chloroplast] + 0.00139477 prot_P61839 [chloroplast] + 0.00161446 prot_P62095 [chloroplast] + 0.00152104 prot_P62100 [chloroplast] + 0.00138054 prot_P62109 [chloroplast] + 0.00172321 prot_P62113 [chloroplast] -> O2, oxygen [chloroplast] + 4 H+, proton [thylakoidLumen] + 2 Plastoquinol-9 [chloroplast]
   Genes: ATTanz_1_CG10040 and ATTanz_1_CG10590 and ATTanz_1_CG11040 and ATTanz_1_CG11150 and ATTanz_1_1G15490 and ATTanz_1_1G42390 and ATTanz_1_1G59910 and ATTanz_1_1G70640 and ATTanz_1_2G14190 and ATTanz_1_2G29960 and ATTanz_1_3G30260 and ATTanz_1_4G14150 and ATTanz_1_5G66040 and AtCg00070 and AtCg00080 and AtCg00220 and AtCg00270 and AtCg00300 and AtCg00550 and AtCg00560 and AtCg00570 and AtCg00580 and AtCg00690 and AtCg00700
   KEGG R09503; MetaNetX MNXR112923

2497. photosystem II, EC 1.10.3.9
   2 H2O, water [chloroplast] + 4 H+, proton [chloroplast] + 4 Photon [chloroplast] + 2 Plastoquinone-9 [chloroplast] + 0.00847227 prot_G00024 [chloroplast] + 0.00585607 prot_G00137 [chloroplast] + 0.00852701 prot_G00232 [chloroplast] + 0.0043989 prot_G00284 [chloroplast] + 0.00411388 prot_G00503 [chloroplast] + 0.00354605 prot_G00579 [chloroplast] + 0.00334461 prot_G00816 [chloroplast] + 0.00747528 prot_G01199 [chloroplast] + 0.0106338 prot_G01365 [chloroplast] + 0.0170967 prot_G01601 [chloroplast] + 0.0266649 prot_G01696 [chloroplast] + 0.0118793 prot_G01726 [chloroplast] + 0.0033811 prot_G01740 [chloroplast] + 0.0144323 prot_P56761 [chloroplast] + 0.00342562 prot_P56779 [chloroplast] + 0.00150243 prot_P56781 [chloroplast] + 0.0025454 prot_P56782 [chloroplast] + 0.00239724 prot_P56790 [chloroplast] + 0.00163125 prot_P60129 [chloroplast] + 0.00139477 prot_P61839 [chloroplast] + 0.00161446 prot_P62095 [chloroplast] + 0.00152104 prot_P62100 [chloroplast] + 0.00138054 prot_P62109 [chloroplast] + 0.00172321 prot_P62113 [chloroplast] -> O2, oxygen [chloroplast] + 4 H+, proton [thylakoidLumen] + 2 Plastoquinol-9 [chloroplast]
   Genes: ATTanz_1_CG10040 and ATTanz_1_CG10590 and ATTanz_1_CG11030 and ATTanz_1_CG11160 and ATTanz_1_1G15490 and ATTanz_1_1G42390 and ATTanz_1_1G59910 and ATTanz_1_1G70640 and ATTanz_1_2G14190 and ATTanz_1_2G29960 and ATTanz_1_3G30260 and ATTanz_1_4G14150 and ATTanz_1_5G66040 and AtCg00070 and AtCg00080 and AtCg00220 and AtCg00270 and AtCg00300 and AtCg00550 and AtCg00560 and AtCg00570 and AtCg00580 and AtCg00690 and AtCg00700
   KEGG R09503; MetaNetX MNXR112923

2498. photosystem II, EC 1.10.3.9
   2 H2O, water [chloroplast] + 4 H+, proton [chloroplast] + 4 Photon [chloroplast] + 2 Plastoquinone-9 [chloroplast] + 0.00847227 prot_G00024 [chloroplast] + 0.00585607 prot_G00137 [chloroplast] + 0.00852701 prot_G00232 [chloroplast] + 0.0043989 prot_G00284 [chloroplast] + 0.00411388 prot_G00503 [chloroplast] + 0.00354605 prot_G00579 [chloroplast] + 0.00334461 prot_G00816 [chloroplast] + 0.00747528 prot_G01199 [chloroplast] + 0.0106338 prot_G01365 [chloroplast] + 0.0033811 prot_G01568 [chloroplast] + 0.0170967 prot_G01673 [chloroplast] + 0.0266649 prot_G01696 [chloroplast] + 0.0118793 prot_G01726 [chloroplast] + 0.0144323 prot_P56761 [chloroplast] + 0.00342562 prot_P56779 [chloroplast] + 0.00150243 prot_P56781 [chloroplast] + 0.0025454 prot_P56782 [chloroplast] + 0.00239724 prot_P56790 [chloroplast] + 0.00163125 prot_P60129 [chloroplast] + 0.00139477 prot_P61839 [chloroplast] + 0.00161446 prot_P62095 [chloroplast] + 0.00152104 prot_P62100 [chloroplast] + 0.00138054 prot_P62109 [chloroplast] + 0.00172321 prot_P62113 [chloroplast] -> O2, oxygen [chloroplast] + 4 H+, proton [thylakoidLumen] + 2 Plastoquinol-9 [chloroplast]
   Genes: ATTanz_1_CG10040 and ATTanz_1_CG10590 and ATTanz_1_CG10940 and ATTanz_1_CG11250 and ATTanz_1_1G15490 and ATTanz_1_1G42390 and ATTanz_1_1G59910 and ATTanz_1_1G70640 and ATTanz_1_2G14190 and ATTanz_1_2G29960 and ATTanz_1_3G30260 and ATTanz_1_4G14150 and ATTanz_1_5G66040 and AtCg00070 and AtCg00080 and AtCg00220 and AtCg00270 and AtCg00300 and AtCg00550 and AtCg00560 and AtCg00570 and AtCg00580 and AtCg00690 and AtCg00700
   KEGG R09503; MetaNetX MNXR112923

2499. photosystem II, EC 1.10.3.9
   2 H2O, water [chloroplast] + 4 H+, proton [chloroplast] + 4 Photon [chloroplast] + 2 Plastoquinone-9 [chloroplast] + 0.00847227 prot_G00024 [chloroplast] + 0.00585607 prot_G00137 [chloroplast] + 0.00852701 prot_G00232 [chloroplast] + 0.0043989 prot_G00284 [chloroplast] + 0.00411388 prot_G00503 [chloroplast] + 0.00354605 prot_G00579 [chloroplast] + 0.00334461 prot_G00816 [chloroplast] + 0.00747528 prot_G01199 [chloroplast] + 0.0106338 prot_G01365 [chloroplast] + 0.0170967 prot_G01639 [chloroplast] + 0.0033811 prot_G01664 [chloroplast] + 0.0266649 prot_G01696 [chloroplast] + 0.0118793 prot_G01726 [chloroplast] + 0.0144323 prot_P56761 [chloroplast] + 0.00342562 prot_P56779 [chloroplast] + 0.00150243 prot_P56781 [chloroplast] + 0.0025454 prot_P56782 [chloroplast] + 0.00239724 prot_P56790 [chloroplast] + 0.00163125 prot_P60129 [chloroplast] + 0.00139477 prot_P61839 [chloroplast] + 0.00161446 prot_P62095 [chloroplast] + 0.00152104 prot_P62100 [chloroplast] + 0.00138054 prot_P62109 [chloroplast] + 0.00172321 prot_P62113 [chloroplast] -> O2, oxygen [chloroplast] + 4 H+, proton [thylakoidLumen] + 2 Plastoquinol-9 [chloroplast]
   Genes: ATTanz_1_CG10040 and ATTanz_1_CG10590 and ATTanz_1_CG10930 and ATTanz_1_CG11260 and ATTanz_1_1G15490 and ATTanz_1_1G42390 and ATTanz_1_1G59910 and ATTanz_1_1G70640 and ATTanz_1_2G14190 and ATTanz_1_2G29960 and ATTanz_1_3G30260 and ATTanz_1_4G14150 and ATTanz_1_5G66040 and AtCg00070 and AtCg00080 and AtCg00220 and AtCg00270 and AtCg00300 and AtCg00550 and AtCg00560 and AtCg00570 and AtCg00580 and AtCg00690 and AtCg00700
   KEGG R09503; MetaNetX MNXR112923

2500. photosystem II, EC 1.10.3.9
   2 H2O, water [chloroplast] + 4 H+, proton [chloroplast] + 4 Photon [chloroplast] + 2 Plastoquinone-9 [chloroplast] + 0.00847227 prot_G00024 [chloroplast] + 0.00585607 prot_G00137 [chloroplast] + 0.00852701 prot_G00232 [chloroplast] + 0.0043989 prot_G00284 [chloroplast] + 0.00411388 prot_G00503 [chloroplast] + 0.00354605 prot_G00579 [chloroplast] + 0.00334461 prot_G00816 [chloroplast] + 0.00747528 prot_G01199 [chloroplast] + 0.0106338 prot_G01365 [chloroplast] + 0.0162694 prot_G01576 [chloroplast] + 0.0266649 prot_G01696 [chloroplast] + 0.0033811 prot_G01722 [chloroplast] + 0.0118793 prot_G01726 [chloroplast] + 0.0144323 prot_P56761 [chloroplast] + 0.00342562 prot_P56779 [chloroplast] + 0.00150243 prot_P56781 [chloroplast] + 0.0025454 prot_P56782 [chloroplast] + 0.00239724 prot_P56790 [chloroplast] + 0.00163125 prot_P60129 [chloroplast] + 0.00139477 prot_P61839 [chloroplast] + 0.00161446 prot_P62095 [chloroplast] + 0.00152104 prot_P62100 [chloroplast] + 0.00138054 prot_P62109 [chloroplast] + 0.00172321 prot_P62113 [chloroplast] -> O2, oxygen [chloroplast] + 4 H+, proton [thylakoidLumen] + 2 Plastoquinol-9 [chloroplast]
   Genes: ATTanz_1_CG10040 and ATTanz_1_CG10590 and ATTanz_1_CG10730 and ATTanz_1_CG11460 and ATTanz_1_1G15490 and ATTanz_1_1G42390 and ATTanz_1_1G59910 and ATTanz_1_1G70640 and ATTanz_1_2G14190 and ATTanz_1_2G29960 and ATTanz_1_3G30260 and ATTanz_1_4G14150 and ATTanz_1_5G66040 and AtCg00070 and AtCg00080 and AtCg00220 and AtCg00270 and AtCg00300 and AtCg00550 and AtCg00560 and AtCg00570 and AtCg00580 and AtCg00690 and AtCg00700
   KEGG R09503; MetaNetX MNXR112923

2501. photosystem II, EC 1.10.3.9
   2 H2O, water [chloroplast] + 4 H+, proton [chloroplast] + 4 Photon [chloroplast] + 2 Plastoquinone-9 [chloroplast] + 0.00847227 prot_G00024 [chloroplast] + 0.00585607 prot_G00137 [chloroplast] + 0.00852701 prot_G00232 [chloroplast] + 0.0043989 prot_G00284 [chloroplast] + 0.00411388 prot_G00503 [chloroplast] + 0.00354605 prot_G00579 [chloroplast] + 0.00334461 prot_G00816 [chloroplast] + 0.00747528 prot_G01199 [chloroplast] + 0.0106338 prot_G01365 [chloroplast] + 0.0033811 prot_G01568 [chloroplast] + 0.0118793 prot_G01589 [chloroplast] + 0.0170967 prot_G01601 [chloroplast] + 0.0266649 prot_G01698 [chloroplast] + 0.0144323 prot_P56761 [chloroplast] + 0.00342562 prot_P56779 [chloroplast] + 0.00150243 prot_P56781 [chloroplast] + 0.0025454 prot_P56782 [chloroplast] + 0.00239724 prot_P56790 [chloroplast] + 0.00163125 prot_P60129 [chloroplast] + 0.00139477 prot_P61839 [chloroplast] + 0.00161446 prot_P62095 [chloroplast] + 0.00152104 prot_P62100 [chloroplast] + 0.00138054 prot_P62109 [chloroplast] + 0.00172321 prot_P62113 [chloroplast] -> O2, oxygen [chloroplast] + 4 H+, proton [thylakoidLumen] + 2 Plastoquinol-9 [chloroplast]
   Genes: ATTanz_1_CG10300 and ATTanz_1_CG10540 and ATTanz_1_CG10940 and ATTanz_1_CG11030 and ATTanz_1_1G15490 and ATTanz_1_1G42390 and ATTanz_1_1G59910 and ATTanz_1_1G70640 and ATTanz_1_2G14190 and ATTanz_1_2G29960 and ATTanz_1_3G30260 and ATTanz_1_4G14150 and ATTanz_1_5G66040 and AtCg00070 and AtCg00080 and AtCg00220 and AtCg00270 and AtCg00300 and AtCg00550 and AtCg00560 and AtCg00570 and AtCg00580 and AtCg00690 and AtCg00700
   KEGG R09503; MetaNetX MNXR112923

Subsystem: Lightreactions